One subsystem of 370_genome (pavan-kumar-s/community_modelling), a genome-scale metabolic model of an organism or community that the file does not name: 9 reactions and 9 genes.

- H2O + L-Glutamine => L-Glutamate + NH3 in the cytosol. L-Glutamine amidohydrolase (EC 6.3.5.5, 2.7.2.9), encoded by NODE_1_1224992_1224348 and NODE_1_154974_155543 and NODE_2_76214_72837 and NODE_2_77385_76225.
- H2O + 2 ATP + L-Glutamine + H2CO3 => 2 H+ + 2 ADP + Phosphate + L-Glutamate + Carbamoylphosphate in the cytosol. hydrogen-carbonate:L-glutamine amido-ligase (ADP-forming, carbamate-phosphorylating) (EC 6.3.5.5, 2.7.2.9), encoded by NODE_2_76214_72837 and NODE_2_77385_76225.
- L-Aspartate + Carbamoylphosphate <=> H+ + Phosphate + N-Carbamoyl-L-aspartate in the cytosol. Carbamoyl-phosphate:L-aspartate carbamoyltransferase (EC 2.1.3.2), encoded by NODE_1_613431_614321.
- H2O + S-Dihydroorotate <=> H+ + N-Carbamoyl-L-aspartate in the cytosol. (S)-Dihydroorotate amidohydrolase (EC 3.5.2.3), encoded by NODE_1_614866_616305.
- 2 ATP + NH3 + H2CO3 => 2 H+ + 2 ADP + Phosphate + Carbamoylphosphate in the cytosol. rxn07456 (EC 6.3.5.5, 2.7.2.9), encoded by NODE_2_76214_72837 and NODE_2_77385_76225.
- S-Dihydroorotate + Ubiquinone-8 => Orotate + Ubiquinol-8 in the cytosol. (S)-dihydroorotate:quinone oxidoreductase (EC 1.3.98.1, 1.3.3.1), encoded by NODE_2_558488_557376.
- PRPP + Orotate => H+ + PPi + Orotidylic acid in the cytosol. Orotidine-5'-phosphate:diphosphate phospho-alpha-D-ribosyl-transferase (EC 2.4.2.10), encoded by NODE_1_619222_619914.
- H+ + Orotidylic acid => CO2 + UMP in the cytosol. orotidine-5'-phosphate carboxy-lyase (UMP-forming) (EC 4.1.1.23), encoded by NODE_1_616329_617162.
- PRPP + 5-FU => PPi + 5-Fluorouridine monophosphate in the cytosol. 5-fluorouridine monophosphate:diphosphate phospho-alpha-D-ribosyl-transferase (EC 2.4.2.10), encoded by NODE_1_619222_619914.

Genes: NODE_1_1224992_1224348, NODE_1_154974_155543, NODE_2_76214_72837, NODE_2_77385_76225, NODE_1_616329_617162, NODE_1_613431_614321, NODE_1_619222_619914, NODE_1_614866_616305, NODE_2_558488_557376

Subsystem: UMP biosynthesis I